Model Exported from COBRA Toolbox (hongzhonglu/yeast_GEM_multi_omics_analysis): Transport [vm, ce]
Organism: Saccharomyces cerevisiae S288C
8 reactions.

1. 1-phosphatidyl-1D-myo-inositol 3,5-bisphosphate (1-16:0, 2-16:1) transport, vacuolar membrane-cell envelope (r_3949)
   1-phosphatidyl-1D-myo-inositol 3,5-bisphosphate (1-16:0, 2-16:1) (s_3416) <-> 1-phosphatidyl-1D-myo-inositol 3,5-bisphosphate (1-16:0, 2-16:1) (s_3592)  (cytoplasm)

2. 1-phosphatidyl-1D-myo-inositol 3,5-bisphosphate (1-16:1, 2-16:1) transport, vacuolar membrane-cell envelope (r_3950)
   1-phosphatidyl-1D-myo-inositol 3,5-bisphosphate (1-16:1, 2-16:1) (s_3417) <-> 1-phosphatidyl-1D-myo-inositol 3,5-bisphosphate (1-16:1, 2-16:1) (s_3593)  (cytoplasm)

3. 1-phosphatidyl-1D-myo-inositol 3,5-bisphosphate (1-18:0, 2-16:1) transport, vacuolar membrane-cell envelope (r_3951)
   1-phosphatidyl-1D-myo-inositol 3,5-bisphosphate (1-18:0, 2-16:1) (s_3418) <-> 1-phosphatidyl-1D-myo-inositol 3,5-bisphosphate (1-18:0, 2-16:1) (s_3594)  (cytoplasm)

4. 1-phosphatidyl-1D-myo-inositol 3,5-bisphosphate (1-18:1, 2-16:1) transport, vacuolar membrane-cell envelope (r_3952)
   1-phosphatidyl-1D-myo-inositol 3,5-bisphosphate (1-18:1, 2-16:1) (s_3419) <-> 1-phosphatidyl-1D-myo-inositol 3,5-bisphosphate (1-18:1, 2-16:1) (s_3595)  (cytoplasm)

5. 1-phosphatidyl-1D-myo-inositol 3,5-bisphosphate (1-16:0, 2-18:1) transport, vacuolar membrane-cell envelope (r_3953)
   1-phosphatidyl-1D-myo-inositol 3,5-bisphosphate (1-16:0, 2-18:1) (s_3420) <-> 1-phosphatidyl-1D-myo-inositol 3,5-bisphosphate (1-16:0, 2-18:1) (s_3596)  (cytoplasm)

6. 1-phosphatidyl-1D-myo-inositol 3,5-bisphosphate (1-16:1, 2-18:1) transport, vacuolar membrane-cell envelope (r_3954)
   1-phosphatidyl-1D-myo-inositol 3,5-bisphosphate (1-16:1, 2-18:1) (s_3421) <-> 1-phosphatidyl-1D-myo-inositol 3,5-bisphosphate (1-16:1, 2-18:1) (s_3597)  (cytoplasm)

7. 1-phosphatidyl-1D-myo-inositol 3,5-bisphosphate (1-18:0, 2-18:1) transport, vacuolar membrane-cell envelope (r_3955)
   1-phosphatidyl-1D-myo-inositol 3,5-bisphosphate (1-18:0, 2-18:1) (s_3422) <-> 1-phosphatidyl-1D-myo-inositol 3,5-bisphosphate (1-18:0, 2-18:1) (s_3598)  (cytoplasm)

8. 1-phosphatidyl-1D-myo-inositol 3,5-bisphosphate (1-18:1, 2-18:1) transport, vacuolar membrane-cell envelope (r_3956)
   1-phosphatidyl-1D-myo-inositol 3,5-bisphosphate (1-18:1, 2-18:1) (s_3423) <-> 1-phosphatidyl-1D-myo-inositol 3,5-bisphosphate (1-18:1, 2-18:1) (s_3599)  (cytoplasm)